AGORA 1.03 Clostridium sticklandii DSM 519: Reactions with no subsystem
Organism: Clostridium sticklandii DSM 519
6 reactions and 18 genes.

- ADP [cytosol] + 4 proton [extracellular space] + hydrogenphosphate [cytosol] => ATP [cytosol] + Water [cytosol] + 3 proton [cytosol]. ATP synthase (four protons for one ATP), encoded by (499177.3.peg.2103 and 499177.3.peg.2104 and 499177.3.peg.2105 and 499177.3.peg.2106 and 499177.3.peg.2107 and 499177.3.peg.2108 and 499177.3.peg.2109 and 499177.3.peg.2110) or (499177.3.peg.2294 and 499177.3.peg.2295 and 499177.3.peg.2296 and 499177.3.peg.2297 and 499177.3.peg.2298 and 499177.3.peg.2299 and 499177.3.peg.2300 and 499177.3.peg.2301).
- Reduced ferredoxin => Oxidized ferredoxin + Hydrogen in the cytosol. hydrogen:ferredoxin oxidoreductase, no gene assigned.
- proton + Menaquinone 8 + Nicotinamide adenine dinucleotide - reduced => Menaquinol 8 + Nicotinamide adenine dinucleotide in the cytosol. NADH dehydrogenase (menaquinone-8 & 0 protons), encoded by g.1828.peg.2142 or g.1828.peg.943.
- proton + Nicotinamide adenine dinucleotide - reduced + Ubiquinone-8 => Nicotinamide adenine dinucleotide + Ubiquinol-8 in the cytosol. NADH dehydrogenase (ubiquinone-8 ), encoded by g.1828.peg.943 or g.1828.peg.2142.
- 2-Demethylmenaquinone 8 + proton + Nicotinamide adenine dinucleotide - reduced => 2-Demethylmenaquinol 8 + Nicotinamide adenine dinucleotide in the cytosol. NADH dehydrogenase (demethylmenaquinone-8 & 0 protons), encoded by g.1828.peg.2142 or g.1828.peg.943.
- 0.0079397 10-Formyltetrahydrofolate + 0.0079397 2-Demethylmenaquinone 8 + 0.0079397 5-Methyltetrahydrofolate + 0.0079397 acyl carrier protein + 0.0018061 Peptidoglycan polymer (n subunits) + 0.0079397 Adenosylcobalamin + 0.0018061 Anteisoheptadecanoyllipoteichoic acid (n=24), linked, unsubstituted + 0.0018061 Anteisoheptadecanoyllipoteichoic acid (n=24), linked, N-acetyl-D-glucosamine + 0.0018061 Anteisoheptadecanoyllipoteichoic acid (n=24), linked, D-alanine substituted + 0.0018061 Anteisoheptadecanoyllipoteichoic acid (n=24), linked, glucose substituted + 0.26756 L-alanine + 0.0079397 S-Adenosyl-L-methionine + 0.1934 L-argininium(1+) + 0.14833 L-asparagine + 0.14833 L-aspartate(1-) + 41.2914 ATP + 0.0079397 calcium(2+) + 0.0079397 Chloride + 0.0085871 cardiolipin (tetraoctadecanoyl, n-C18:0) + 0.0085871 cardiolipin (14-methyl-hexadecanoyl, anteiso-C17) + 0.0085871 cardiolipin (15-methyl-hexadecanoyl, iso-C17) + 0.0079397 Coenzyme A + 0.0079397 Co2+ + 0.026124 CTP + 0.0079397 Cu2+ + 0.056954 L-cysteine + 0.017928 dATP + 0.0089503 dCTP + 0.0089503 dGTP + DNA replication + 0.017928 dTTP + 0.0079397 Flavin adenine dinucleotide oxidized + 0.0079397 Fe2+ + 0.0079397 Fe3+ + 0.26101 L-glutamine + 0.26101 L-glutamate(1-) + 0.40933 Glycine + 0.0018061 glycerol teichoic acid (n=45), linked, unsubstituted + 0.0018061 glycerol teichoic acid (n=45), linked, D-ala substituted + 0.0018061 glycerol teichoic acid (n=45), linked, glucose substituted + 0.0079397 Reduced glutathione + 0.042403 GTP + 41.257 proton + 0.081948 L-histidine + 0.0018061 Isoheptadecanoyllipoteichoic acid (n=24), linked, unsubstituted + 0.0018061 Isoheptadecanoyllipoteichoic acid (n=24), linked, N-acetyl-D-glucosamine + 0.0018061 Isoheptadecanoyllipoteichoic acid (n=24), linked, D-alanine substituted + 0.0018061 Isoheptadecanoyllipoteichoic acid (n=24), linked, glucose substituted + 0.27043 L-isoleucine + 0.0079397 potassium + 0.34746 L-leucine + 0.3237 L-lysinium(1+) + 0.1135 L-methionine + 0.0079397 magnesium + 0.0079397 Mn2+ + 0.0079397 Menaquinone 8 + 0.0079397 Nicotinamide adenine dinucleotide + 0.0079397 Nicotinamide adenine dinucleotide phosphate + 0.0085871 phosphatidylethanolamine (dioctadecanoyl, n-C18:0) + 0.0085871 Phosphatidylethanolamine (14-methyl-hexadecanoyl, anteiso-C17) + 0.0085871 Phosphatidylethanolamine (15-methyl-hexadecanoyl, iso-C17) + 0.0085871 Phosphatidylglycerol (dioctadecanoyl, n-C18:0) + 0.0085871 Phosphatidylglycerol (14-methyl-hexadecanoyl, anteiso-C17) + 0.0085871 Phosphatidylglycerol (15-methyl-hexadecanoyl, iso-C17) + 0.17619 L-phenylalanine + 0.0079397 Protoheme + 0.16103 L-proline + Protein biosynthesis + 0.0079397 Putrescine + 0.0079397 Pyridoxal 5-phosphate + 0.0079397 Ubiquinone-8 + 0.0079397 Riboflavin + RNA transcription + 0.21675 L-serine + 0.0079397 Siroheme + 0.0079397 sulfate + 0.0079397 Spermidine + 0.0018061 Stearoyllipoteichoic acid (n=24), linked, unsubstituted + 0.0018061 Stearoyllipoteichoic acid (n=24), linked, N-acetyl-D-glucosamine + 0.0018061 Stearoyllipoteichoic acid (n=24), linked, D-alanine substituted + 0.0018061 Stearoyllipoteichoic acid (n=24), linked, glucose substituted + 0.0018061 minor teichoic acid (acetylgalactosamine glucose phosphate, n=30) + 0.0079397 5,6,7,8-Tetrahydrofolate + 0.0079397 Thiamine diphosphate + 0.18684 L-threonine + 0.054496 L-tryptophan + 0.11104 L-tyrosine + 0.0018061 Undecaprenyl diphosphate + 0.028225 UTP + 0.30772 L-valine + 0.0079397 Zinc => 0.0072242 Peptidoglycan polymer (n-1 subunits) + 41.257 ADP + 0.0079397 apoprotein + Produced biomass + 0.0079397 Cobinamide + 0.0079397 5,6-Dimethylbenzimidazole + 45.354 Water + 41.2491 hydrogenphosphate + 0.1849 Diphosphate in the cytosol. biomass052, no gene assigned.